BIN_10_SEED_model (joshamilton/Hamilton_acI_2017): One carbon pool by folate
Organism: an organism or community that the file does not name
5 reactions and 3 genes.
The model file names no subsystems; reactions are grouped by the subsystem or pathway that their identifiers have in BiGG, VMH, KEGG or MetaCyc, so a group may be only a fragment of its pathway.

1. 5-methyltetrahydrofolate:NADP+ oxidoreductase (rxn00910_c0), EC 1.7.99.5
   NADP + 5-Methyltetrahydrofolate ⇌ H+ + 5-10-Methylenetetrahydrofolate + NADPH  (cytosol_0)
   Genes: BIN_10_CDS_1823

2. 5-methyltetrahydrofolate:NAD+ oxidoreductase (rxn04954_c0), EC 1.5.1.20
   5-Methyltetrahydrofolate + NAD ⇌ H+ + NADH + 5-10-Methylenetetrahydrofolate  (cytosol_0)
   Genes: BIN_10_CDS_1823

3. 5,10-methylenetetrahydrofolate:NADP+ oxidoreductase (rxn00907_c0), EC 1.5.1.5
   NADP + 5-10-Methylenetetrahydrofolate ⇌ 5-10-Methenyltetrahydrofolate + NADPH  (cytosol_0)
   Genes: BIN_10_CDS_1594 and BIN_10_CDS_1594

4. 5,10-Methenyltetrahydrofolate 5-hydrolase(decyclizing) (rxn01211_c0), EC 3.5.4.9
   H2O + 5-10-Methenyltetrahydrofolate ⇌ 10-Formyltetrahydrofolate + H+  (cytosol_0)
   Genes: BIN_10_CDS_1594 and BIN_10_CDS_1594

5. 5-Formyltetrahydrofolate cyclo-ligase (ADP-forming) (rxn01653_c0), EC 6.3.3.2
   ATP + 5-Formyltetrahydrofolate → 5-10-Methenyltetrahydrofolate + Phosphate + ADP  (cytosol_0)
   Genes: BIN_10_CDS_1675

Genes: BIN_10_CDS_1823, BIN_10_CDS_1594, BIN_10_CDS_1675